SRR9220676.asm1 (Gibbons-Lab/2021_microbiome_course_data): Transport, extracellular
Organism: an organism or community that the file does not name
46 reactions and 38 genes.
The model file names no subsystems; reactions are grouped by the subsystem or pathway that their identifiers have in BiGG, VMH, KEGG or MetaCyc, so a group may be only a fragment of its pathway.

reaction | equation | compartment | EC | gene rule | PMID
ABTt: L arabinitol transport via passive diffusion | L Arabinitol [extracellular space] <=> L Arabinitol [cytosol] | several | - | - | -
ACALDt: Acetaldehyde reversible transport | Acetaldehyde [extracellular space] <=> Acetaldehyde [cytosol] | several | - | none (spontaneous) | -
ACMANApts: N-acetyl-D-mannosamine transport via PTS | N-Acetyl-D-mannosamine [extracellular space] + Phosphoenolpyruvate [cytosol] => N-Acetyl-D-mannosamine 6-phosphate [cytosol] + Pyruvate [cytosol] | several | - | k141_111_44 or (k141_111_41 and k141_116_55) | -
ACNAMt2: N-acetylneuraminate proton symport | N-Acetylneuraminate [extracellular space] + H+ [extracellular space] => N-Acetylneuraminate [cytosol] + H+ [cytosol] | several | - | k141_105_127 | -
ALAt2r: L alanine reversible transport via proton symport | L-Alanine [extracellular space] + H+ [extracellular space] => L-Alanine [cytosol] + H+ [cytosol] | several | - | k141_105_290 or k141_105_308 or k141_122_54 | -
ALAt4: Alanine-Sodium symporter | L-Alanine [extracellular space] + Sodium [extracellular space] => L-Alanine [cytosol] + Sodium [cytosol] | several | - | k141_105_290 or k141_105_308 or k141_111_113 or k141_111_137 or k141_122_54 or k141_51_75 | -
ARGt5r: ARGtiDF | L-Arginine [extracellular space] <=> L-Arginine [cytosol] | several | - | k141_105_143 | -
ASNt4: L-asparagine transport in via sodium symport | L-Asparagine [extracellular space] + Sodium [extracellular space] => L-Asparagine [cytosol] + Sodium [cytosol] | several | - | k141_111_113 or k141_111_137 or k141_51_75 | -
BTNt2i: Biotin uptake | Biotin [extracellular space] + H+ [extracellular space] => Biotin [cytosol] + H+ [cytosol] | several | - | k141_102_18 | -
BZt: Benzoate transport (diffusion) | Benzoate [extracellular space] <=> Benzoate [cytosol] | several | - | none (spontaneous) | -
CAATPS | ATP [cytosol] + 2 Calcium [cytosol] + H2O [cytosol] => ADP [cytosol] + 2 Calcium [extracellular space] + H+ [extracellular space] + Phosphate [cytosol] | several | - | k141_102_71 | -
CO2t: CO2 transporter via diffusion | CO2 [extracellular space] <=> CO2 [cytosol] | several | - | none (spontaneous) | -
DCYTt2: Deoxycytidine transport in via proton symport | Deoxycytidine [extracellular space] + H+ [extracellular space] => Deoxycytidine [cytosol] + H+ [cytosol] | several | - | - | -
DRIBabc: Deoxyribose transport via ABC system | ATP [cytosol] + Deoxyribose [extracellular space] + H2O [cytosol] => ADP [cytosol] + Deoxyribose [cytosol] + H+ [cytosol] + Phosphate [cytosol] | several | - | k141_105_219 or (k141_105_219 and k141_105_221 and k141_105_222 and k141_105_234) | -
FE2t: Iron  II  transport | Fe2+ [extracellular space] => Fe2+ [cytosol] | several | - | k141_105_19 or k141_123_309 or k141_85_52 or k141_87_122 or k141_87_123 or k141_87_124 | -
FORGLUt: Transport of N-Formimidoyl-L-Glutamate | N-Formimidoyl-L-glutamate [cytosol] <=> N-Formimidoyl-L-glutamate [extracellular space] | several | - | - | -
FUMt2_2: Fumarate transport via proton symport (2 H) | Fumarate [extracellular space] + 2 H+ [extracellular space] => Fumarate [cytosol] + 2 H+ [cytosol] | several | - | k141_105_34 | -
GCALDt: Glycoaldehydye reversible transport | Glycolaldehyde [extracellular space] <=> Glycolaldehyde [cytosol] | several | - | - | -
GLYCLTt: Glycolate transport via diffusion | Glycolate [extracellular space] <=> Glycolate [cytosol] | several | - | - | -
GLYt2r: Glycine reversible transport via proton symport | Glycine [extracellular space] + H+ [extracellular space] => Glycine [cytosol] + H+ [cytosol] | several | - | k141_105_290 or k141_105_308 | -
GLYt4: Glycine transport via sodium symport | Glycine [extracellular space] + Sodium [extracellular space] => Glycine [cytosol] + Sodium [cytosol] | several | - | k141_111_113 or k141_111_137 or k141_122_54 or k141_51_75 | -
GUAt: Guanine transport | Guanine [extracellular space] <=> Guanine [cytosol] | several | - | k141_122_25 | -
GUAt2r: Guanine reversible transport via proton symport | Guanine [extracellular space] + H+ [extracellular space] => Guanine [cytosol] + H+ [cytosol] | several | - | k141_87_114 | -
H2Ot: H2O transport via diffusion | H2O [extracellular space] <=> H2O [cytosol] | several | - | none (spontaneous) | -
HXANt2r: Hypoxanthine reversible transport via proton symport | H+ [extracellular space] + Hypoxanthine [extracellular space] => H+ [cytosol] + Hypoxanthine [cytosol] | several | - | k141_87_114 | -
Kt2r: Potassium reversible transport  via proton symport | H+ [extracellular space] + Potassium [extracellular space] => H+ [cytosol] + Potassium [cytosol] | several | - | k141_51_64 or k141_51_65 or (k141_51_64 and k141_51_65) | -
LYSt5r: LYStiDF | L-Lysine [extracellular space] <=> L-Lysine [cytosol] | several | - | k141_105_143 | -
MALTTTRabc: Maltotetraose transport via ABC system | ATP [cytosol] + H2O [cytosol] + Maltotetraose [extracellular space] => ADP [cytosol] + H+ [cytosol] + Maltotetraose [cytosol] + Phosphate [cytosol] | several | 3.6.3 | k141_127_10 and k141_47_101 | -
MALTt2: Maltose transport in via proton symport | H+ [extracellular space] + Maltose [extracellular space] => H+ [cytosol] + Maltose [cytosol] | several | - | k141_105_127 | -
MALt2_2: Malate transport via proton symport (2 H) | 2 H+ [extracellular space] + L-Malate [extracellular space] => 2 H+ [cytosol] + L-Malate [cytosol] | several | - | k141_105_34 | -
MANt2: D mannose transport in via proton symport | H+ [extracellular space] + D-Mannose [extracellular space] => H+ [cytosol] + D-Mannose [cytosol] | several | - | k141_105_127 | -
NACt: Nicotinic acid transport | Nicotinate [extracellular space] <=> Nicotinate [cytosol] | several | - | k141_84_113 | -
NAt3_1: Sodium proton antiporter  HNA is 11 | H+ [extracellular space] + Sodium [cytosol] => H+ [cytosol] + Sodium [extracellular space] | several | - | k141_133_51 | -
NH4t: Ammonia reversible transport | Ammonium [extracellular space] <=> Ammonium [cytosol] | several | - | k141_103_4 | -
NOt: NO transport (diffusion) | Nitric oxide [extracellular space] <=> Nitric oxide [cytosol] | several | - | - | -
PHEMEt: Heme transport | Protoheme [extracellular space] <=> Protoheme [cytosol] | several | - | - | -
PROt2r: L proline reversible transport via proton symport | H+ [extracellular space] + L-Proline [extracellular space] => H+ [cytosol] + L-Proline [cytosol] | several | - | k141_123_184 | -
PROt4: Na+/Proline-L symporter | Sodium [extracellular space] + L-Proline [extracellular space] => Sodium [cytosol] + L-Proline [cytosol] | several | - | k141_123_184 | -
SPMDt3i: Spermidine transport in via proton antiport | H+ [extracellular space] + Spermidine [cytosol] => H+ [cytosol] + Spermidine [extracellular space] | several | - | - | -
SUCCt2r: Succinate transport via proton symport | H+ [extracellular space] + Succinate [extracellular space] => H+ [cytosol] + Succinate [cytosol] | several | - | k141_111_84 or k141_122_49 | -
SUCRt2: Sucrose transport in via proton symport | H+ [extracellular space] + Sucrose [extracellular space] => H+ [cytosol] + Sucrose [cytosol] | several | - | k141_105_127 | -
THYMt: Thymine reversible transport via facilated diffusion | Thymine [extracellular space] <=> Thymine [cytosol] | several | - | k141_122_25 | -
URAt: Uracil transport via facilated diffusion | Uracil [extracellular space] <=> Uracil [cytosol] | several | - | k141_122_25 or k141_87_104 | -
XYLt: D xylose reversible transport | D-Xylose [extracellular space] <=> D-Xylose [cytosol] | several | - | k141_123_53 | -
ORNt: Ornithine transport via diffusion | Ornithine [extracellular space] <=> Ornithine [cytosol] | several | - | k141_105_143 | -
PTRCORNt7: Putrescine/ornithine antiporter | Ornithine [cytosol] + Putrescine [extracellular space] <=> Ornithine [extracellular space] + Putrescine [cytosol] | several | - | k141_105_143 | -